REL (aakashsur/AG3C): Pentose Phosphate Pathway
Organism: Escherichia coli str. K-12 substr. MG1655
10 reactions and 13 genes.

reaction | equation | compartment | EC | gene rule | PMID
G6PDH2r: glucose 6-phosphate dehydrogenase | Nicotinamide adenine dinucleotide phosphate + D-Glucose 6-phosphate <-> 6-phospho-D-glucono-1,5-lactone + H+ + Nicotinamide adenine dinucleotide phosphate - reduced | cytosol | 1.1.1.363, 1.1.1.49 | zwf [b1852] | -
PGL: _6-phosphogluconolactonase | H2O + 6-phospho-D-glucono-1,5-lactone -> 6-Phospho-D-gluconate + H+ | cytosol | 3.1.1.31 | pgl [b0767] | -
EDD: _6-phosphogluconate dehydratase | 6-Phospho-D-gluconate -> 2-Dehydro-3-deoxy-D-gluconate 6-phosphate + H2O | cytosol | 4.2.1.12 | edd [b1851] | -
EDA: _2-dehydro-3-deoxy-phosphogluconate aldolase | 2-Dehydro-3-deoxy-D-gluconate 6-phosphate -> Glyceraldehyde 3-phosphate + Pyruvate | cytosol | 4.1.2.14, 4.1.2.55 | eda [b1850] | -
TALA: transaldolase | Sedoheptulose 7-phosphate + Glyceraldehyde 3-phosphate <-> D-Fructose 6-phosphate + D-Erythrose 4-phosphate | cytosol | 2.2.1.2 | (talB [b0008]) or (talA [b2464]) | -
TKT2: transketolase | D-Xylulose 5-phosphate + D-Erythrose 4-phosphate <-> Glyceraldehyde 3-phosphate + D-Fructose 6-phosphate | cytosol | 2.2.1.1 | (tktB [b2465]) or (tktA [b2935]) | -
TKT1: transketolase | alpha-D-Ribose 5-phosphate + D-Xylulose 5-phosphate <-> Glyceraldehyde 3-phosphate + Sedoheptulose 7-phosphate | cytosol | 2.2.1.1 | (tktA [b2935]) or (tktB [b2465]) | -
GND: phosphogluconate dehydrogenase | Nicotinamide adenine dinucleotide phosphate + 6-Phospho-D-gluconate -> CO2 + Nicotinamide adenine dinucleotide phosphate - reduced + D-Ribulose 5-phosphate | cytosol | 1.1.1.351, 1.1.1.44 | gnd [b2029] | -
RPE: ribulose 5-phosphate 3-epimerase | D-Ribulose 5-phosphate <-> D-Xylulose 5-phosphate | cytosol | 5.1.3.1 | (rpe [b3386]) or (sgcE [b4301]) | -
RPI: ribose-5-phosphate isomerase | alpha-D-Ribose 5-phosphate <-> D-Ribulose 5-phosphate | cytosol | 5.3.1.6 | (rpiA [b2914]) or (rpiB [b4090]) | -